Caenorhabditis_elegans_metabolic_network_model_iCEL1273 (LewisLabUCSD/celegans_reconciliation): Ascorbate and aldarate metabolism
Organism: Caenorhabditis elegans
3 reactions and 4 genes.

- myo-Inositol + O2 → D-Glucuronate + H+ + H2O in the cytosol. myo-Inositol:oxygen oxidoreductase, encoded by C54E4.5.
- D-Glucuronate + H+ ⇌ D-glucurono-6,3-lactone + H2O in the cytosol. uronolactonase, encoded by unknown gene.
- D-glucurono-6,3-lactone + 2 H2O + NAD+ ⇌ D-Glucarate + 3 H+ + NADH in the cytosol. D-Glucuronolactone:NAD+ oxidoreductase, encoded by (alh-2 or alh-4) or alh-12.

Genes: C54E4.5, alh-2, alh-4, alh-12